ecModel (SysBioChalmers/EnzymeConstrained_humanModels): ROS detoxification
Organism: Homo sapiens
10 reactions and 5 genes.

1. (arm)
   2 H+ + 2 O2- -> pmet_HMR_3960  (cytosol)
   Genes: SOD3 or SOD2 or SOD1 or ENSG00000285441

2. (No1)
   pmet_HMR_3960 [cytosol] + 1.3889e-08 prot_P08294 [extracellular] -> H2O2 [cytosol] + O2 [cytosol]
   Genes: SOD3

3. (No2)
   pmet_HMR_3960 [cytosol] + 1.3889e-08 prot_P04179 [extracellular] -> H2O2 [cytosol] + O2 [cytosol]
   Genes: SOD2

4. (No3)
   pmet_HMR_3960 [cytosol] + 1.3889e-08 prot_P00441 [extracellular] -> H2O2 [cytosol] + O2 [cytosol]
   Genes: SOD1

5. (No1)
   2 H2O2 [cytosol] + 2.5602e-09 prot_P04040 [extracellular] -> 2 H2O [cytosol] + O2 [cytosol]
   Genes: CAT

6. (No1)
   2 H2O2 [mitochondria] + 2.5602e-09 prot_P04040 [extracellular] -> 2 H2O [mitochondria] + O2 [mitochondria]
   Genes: CAT

7. (No1)
   2 H+ + 2 O2- + 1.3889e-08 prot_P08294 -> H2O2 + O2  (extracellular)
   Genes: SOD3

8. (No1)
   2 H+ [mitochondria] + 2 O2- [mitochondria] + 1.3889e-08 prot_P04179 [extracellular] -> H2O2 [mitochondria] + O2 [mitochondria]
   Genes: SOD2

9. (No1)
   2 H+ [nucleus] + 2 O2- [nucleus] + 1.3889e-08 prot_P00441 [extracellular] -> H2O2 [nucleus] + O2 [nucleus]
   Genes: SOD1

10. (No1)
   2 H+ [peroxisome] + 2 O2- [peroxisome] + 1.3889e-08 prot_P00441 [extracellular] -> H2O2 [peroxisome] + O2 [peroxisome]
   Genes: SOD1

Genes: SOD3, SOD2, SOD1, ENSG00000285441, CAT